De Novo Triacylglycerol Biosynthesis TG(i-20:0/15:0/i-14:0) (SMP0039973, PW040877)

Organism: Homo sapiens
Category: Metabolite Pathway / Metabolic

Steps:
1. NADH + Dihydroxyacetone phosphate + Hydrogen Ion => NAD + Glycerol 3-phosphate; catalysed by Glycerol-3-phosphate dehydrogenase [NAD(+)], cytoplasmic (GPD1)
2. Isoeicosanoyl-CoA + Glycerol 3-phosphate => Coenzyme A + LPA(i-20:0/0:0); catalysed by Glycerol-3-phosphate acyltransferase 1, mitochondrial (GPAM)
3. LPA(i-20:0/0:0) + Pentadecanoyl-CoA => Coenzyme A + PA(i-20:0/15:0); catalysed by 1-acyl-sn-glycerol-3-phosphate acyltransferase alpha (AGPAT1)
4. Water + PA(i-20:0/15:0) => DG(i-20:0/15:0/0:0) + Phosphate; catalysed by Phosphatidate phosphatase LPIN1 (LPIN1)
5. DG(i-20:0/15:0/0:0) + Isotetradecanoyl-CoA => Coenzyme A + TG(i-20:0/15:0/i-14:0); catalysed by Diacylglycerol O-acyltransferase 1 (DGAT1)

Linked pathways:
Glycolysis via Dihydroxyacetone phosphate

Proteins:
Glycerol-3-phosphate acyltransferase 1, mitochondrial (GPAM, Q9HCL2); Glycerol-3-phosphate dehydrogenase [NAD(+)], cytoplasmic (GPD1, P21695); 1-acyl-sn-glycerol-3-phosphate acyltransferase alpha (AGPAT1, Q99943); Diacylglycerol O-acyltransferase 1 (DGAT1, O75907); Phosphatidate phosphatase LPIN1 (LPIN1, Q14693)

Metabolites:
Coenzyme A; DG(i-20:0/15:0/0:0); Dihydroxyacetone phosphate; Glycerol 3-phosphate; Hydrogen Ion; Isoeicosanoyl-CoA; Isotetradecanoyl-CoA; LPA(i-20:0/0:0); NAD; NADH; PA(i-20:0/15:0); Pentadecanoyl-CoA; Phosphate; TG(i-20:0/15:0/i-14:0); Water

Description:
A triglyceride (TG, triacylglycerol, TAG, or triacylglyceride) is an ester derived from glycerol and three fatty acids. Triglycerides are the main constituents of body fat in humans and other animals, as well as vegetable fat. They are also present in the blood to enable the bidirectional transference of adipose fat and blood glucose from the liver, and are a major component of human skin oils. (Wikipedia) De novo biosynthesis of triglycerides is also known as the phosphatidic acid pathway, and it is mainly associated with the liver and adipose tissue. All membrane-localized enzymes are coloured dark green in the image. First, dihydroxyacetone phosphate (or glycerone phosphate) from glycolysis is used by the cytosolic enzyme glycerol-3-phosphate dehydrogenase [NAD(+)] to synthesize sn-glycerol 3-phosphate. Second, the mitochondrial outer membrane enzyme glycerol-3-phosphate acyltransferase esterifies an acyl-group to the sn-1 position of sn-glycerol 3-phosphate to form 1-acyl-sn-glycerol 3-phosphate (lysophosphatidic acid or LPA). The next three steps are localized to the endoplasmic reticulum membrane. The enzyme 1-acyl-sn-glycerol-3-phosphate acyltransferase converts LPA into phosphatidic acid (1,2-diacyl-sn-glycerol 3-phosphate) by esterifying an acyl-group to the sn-2 position of the glycerol backbone. Next, magnesium-dependent phosphatidate phosphatase catalyzes the conversion of phosphatidic acid into diacylglycerol. Last, the enzyme diacylglycerol O-acyltransferase synthesizes triacylglycerol from diacylglycerol and a fatty acyl-CoA.

References:
PMID 18238778, PMID 21873652, PMID 16214399, PMID 8944226, PMID 24549054, PMID 7772607, PMID 14702039, PMID 17974005